Purine metabolism in Lactobacillus iners
Subsystem of Lactobacillus iners LactinV 11V1-d (Tjmoutinho/Lactobacillus), a genome-scale metabolic model of Lactobacillus iners. It holds 33 reactions and 28 genes.
The model file names no subsystems; reactions are grouped by the subsystem or pathway that their identifiers have in BiGG, VMH, KEGG or MetaCyc, so a group may be only a fragment of its pathway.

1. guanosine-3',5'-bis(diphosphate) 3'-diphosphohydrolase (rxn00242_c), EC 3.1.7.2
   H2O + Guanosine 3',5'-bis(diphosphate) → PPi + GDP  (cytosol)
   Genes: 879300_._3_._peg_._400 or 879300_._3_._peg_._60 or 879300_._3_._peg_._61

2. ATP:AMP phosphotransferase (rxn00097_c), EC 2.7.4.3
   ATP + AMP + H+ ⇌ 2 ADP  (cytosol)
   Genes: 879300_._3_._peg_._576

3. 2'-Deoxyguanosine 5'-triphosphate:oxydized-thioredoxin 2'-oxidoreductase (rxn05234_c), EC 1.17.4.2
   GTP + trdrd → H2O + dGTP + trdox  (cytosol)
   Genes: 879300_._3_._peg_._622 or 879300_._3_._peg_._623

4. ATP:deoxyguanosine 5'-phosphotransferase (rxn01444_c), EC 2.7.1.113
   ATP + Deoxyguanosine ⇌ ADP + H+ + dGMP  (cytosol)
   Genes: ((879300_._3_._peg_._974 or 879300_._3_._peg_._975) and (879300_._3_._peg_._974 or 879300_._3_._peg_._975)) or (879300_._3_._peg_._974 or 879300_._3_._peg_._975)

5. ATP:(d)GMP phosphotransferase (rxn01509_c), EC 2.7.4.12, 2.7.4.8
   ATP + H+ + dGMP ⇌ ADP + dGDP  (cytosol)
   Genes: 879300_._3_._peg_._185 or 879300_._3_._peg_._185

6. Adenosine ribohydrolase (rxn00927_c), EC 3.2.2.1, 3.2.2.7, 3.2.2.8
   H2O + Adenosine ⇌ D-Ribose + Adenine  (cytosol)
   Genes: 879300_._3_._peg_._1120 or 879300_._3_._peg_._431

7. Xanthosine ribohydrolase (rxn01545_c), EC 3.2.2.1, 3.2.2.8
   H2O + Xanthosine ⇌ D-Ribose + XAN  (cytosol)
   Genes: 879300_._3_._peg_._1120

8. Inosine ribohydrolase (rxn01299_c), EC 3.2.2.1, 3.2.2.2, 3.2.2.8
   H2O + Inosine ⇌ D-Ribose + HYXN  (cytosol)
   Genes: 879300_._3_._peg_._1120

9. Guanosine ribohydrolase (rxn01226_c), EC 3.2.2.1, 3.2.2.8
   H2O + Guanosine ⇌ D-Ribose + Guanine  (cytosol)
   Genes: 879300_._3_._peg_._1120

10. GMP:diphosphate 5-phospho-alpha-D-ribosyltransferase (rxn00915_c), EC 2.4.2.22, 2.4.2.7, 2.4.2.8
   PRPP + Guanine → PPi + H+ + GMP  (cytosol)
   Genes: 879300_._3_._peg_._146

11. inosine-5'-phosphate:NADP+ oxidoreductase (aminating) (rxn00837_c), EC 1.6.6.8, 1.7.1.7
   NADPH + 2 H+ + GMP → NADP + NH3 + IMP  (cytosol)
   Genes: 879300_._3_._peg_._555

12. IMP:L-aspartate ligase (GDP-forming) (rxn00838_c), EC 6.3.4.4
   GTP + L-Aspartate + IMP → Phosphate + GDP + 2 H+ + Adenylosuccinate  (cytosol)
   Genes: 879300_._3_._peg_._554

13. N6-(1,2-dicarboxyethyl)AMP AMP-lyase (fumarate-forming) (rxn00800_c), EC 4.3.2.2
   Adenylosuccinate ⇌ AMP + Fumarate  (cytosol)
   Genes: 879300_._3_._peg_._553 or 879300_._3_._peg_._553

14. 1-(5'-Phosphoribosyl)-5-amino-4-(N-succinocarboxamide)-imidazole AMP-lyase (rxn03136_c), EC 4.3.2.2
   SAICAR ⇌ H+ + Fumarate + AICAR  (cytosol)
   Genes: 879300_._3_._peg_._553 or 879300_._3_._peg_._553

15. IMP:NAD+ oxidoreductase (rxn00834_c), EC 1.1.1.205
   H2O + NAD + IMP ⇌ NADH + H+ + XMP  (cytosol)
   Genes: 879300_._3_._peg_._765

16. ATP:GMP phosphotransferase (rxn00239_c), EC 2.7.4.8
   ATP + H+ + GMP ⇌ ADP + GDP  (cytosol)
   Genes: 879300_._3_._peg_._185 or 879300_._3_._peg_._185

17. Guanine aminohydrolase (rxn01225_c), EC 3.5.4.3
   H2O + H+ + Guanine → NH3 + XAN  (cytosol)
   Genes: 879300_._3_._peg_._1023

18. XMP:pyrophosphate phosphoribosyltransferase (rxn01544_c), EC 2.4.2.22, 2.4.2.8
   PRPP + XAN → PPi + H+ + XMP  (cytosol)
   Genes: 879300_._3_._peg_._146 or 879300_._3_._peg_._707

19. rxn01543 (rxn01543_c), EC 3.5.2.-
   H2O + XAN ⇌ H+ + 5-Ureido-4-imidazole carboxylate  (cytosol)
   Genes: 879300_._3_._peg_._1094

20. IMP:diphosphate phospho-D-ribosyltransferase (rxn00836_c), EC 2.4.2.8
   PRPP + HYXN → PPi + H+ + IMP  (cytosol)
   Genes: 879300_._3_._peg_._146

21. AMP:diphosphate phospho-D-ribosyltransferase (rxn00139_c), EC 2.4.2.7, 2.4.2.8
   PRPP + Adenine → PPi + AMP + H+  (cytosol)
   Genes: 879300_._3_._peg_._886

22. ADPribose ribophosphohydrolase (rxn00775_c), EC 3.6.1.-, 3.6.1.13, 3.6.1.21
   H2O + ADPribose → AMP + 2 H+ + ribose-5-phosphate  (cytosol)
   Genes: 879300_._3_._peg_._1195

23. ATP:deoxyadenosine 5'-phosphotransferase (rxn01508_c), EC 2.7.1.76
   ATP + Deoxyadenosine ⇌ ADP + H+ + dAMP  (cytosol)
   Genes: (879300_._3_._peg_._974 or 879300_._3_._peg_._975) and (879300_._3_._peg_._974 or 879300_._3_._peg_._975)

24. ATP:dAMP phosphotransferase (rxn01127_c), EC 2.7.4.11, 2.7.4.3
   ATP + H+ + dAMP ⇌ ADP + dADP  (cytosol)
   Genes: 879300_._3_._peg_._576

25. 2'-Deoxyadenosine 5'-diphosphate:oxidized-thioredoxin 2'-oxidoreductase (rxn05231_c), EC 1.17.4.1
   ADP + trdrd → H2O + dADP + trdox  (cytosol)
   Genes: 879300_._3_._peg_._1010 and 879300_._3_._peg_._1011 and 879300_._3_._peg_._1012

26. ATP:GTP 3'-diphosphotransferase (rxn00303_c), EC 2.7.6.5
   ATP + GTP ⇌ AMP + 2 H+ + Guanosine 5'-triphosphate,3'-diphosphate  (cytosol)
   Genes: (879300_._3_._peg_._60 or 879300_._3_._peg_._61) or 879300_._3_._peg_._23

27. ATP diphosphate-lyase (cyclizing; 3',5'-cyclic-AMP-forming) (rxn00065_c), EC 4.6.1.1
   ATP → PPi + H+ + cAMP  (cytosol)
   Genes: 879300_._3_._peg_._24 or 879300_._3_._peg_._24

28. ATP:adenosine 5'-phosphotransferase (rxn00134_c), EC 2.7.1.20, 2.7.1.74
   ATP + Adenosine ⇌ ADP + AMP + H+  (cytosol)
   Genes: 879300_._3_._peg_._124

29. 2'-Deoxyguanosine 5'-diphosphate:oxidized-thioredoxin 2'-oxidoreductase (rxn05233_c), EC 1.17.4.1
   GDP + trdrd → H2O + dGDP + trdox  (cytosol)
   Genes: 879300_._3_._peg_._1010 and 879300_._3_._peg_._1011 and 879300_._3_._peg_._1012

30. 5-Hydroxyisourate amidohydrolase (rxn04453_c), EC 3.5.2.17
   H2O + 5-Hydroxyisourate → H+ + 5-Hydroxy-2-oxo-4-ureido-2,5-dihydro-1H-imidazole-5-carboxylate  (cytosol)
   Genes: 879300_._3_._peg_._541

31. rxn04457 (rxn04457_c)
   5-Hydroxy-2-oxo-4-ureido-2,5-dihydro-1H-imidazole-5-carboxylate → CO2 + (R)-Allantoin  (cytosol)

32. 2'-Deoxyadenosine 5'-triphosphate:oxydized-thioredoxin 2'-oxidoreductase (rxn05232_c), EC 1.17.4.2
   ATP + trdrd → H2O + dATP + trdox  (cytosol)
   Genes: 879300_._3_._peg_._622 or 879300_._3_._peg_._623

33. rxn02827 (rxn02827_c), EC 3.5.2.-
   Formiminoglycine ⇌ H2O + H+ + Imidazolone  (cytosol)
   Genes: 879300_._3_._peg_._1094

Genes: 879300_._3_._peg_._146, 879300_._3_._peg_._553, 879300_._3_._peg_._400, 879300_._3_._peg_._60, 879300_._3_._peg_._61, 879300_._3_._peg_._555, 879300_._3_._peg_._576, 879300_._3_._peg_._622, 879300_._3_._peg_._623, 879300_._3_._peg_._974, 879300_._3_._peg_._975, 879300_._3_._peg_._1120, 879300_._3_._peg_._431, 879300_._3_._peg_._886, 879300_._3_._peg_._554, 879300_._3_._peg_._185, 879300_._3_._peg_._707, 879300_._3_._peg_._1195, 879300_._3_._peg_._1094, 879300_._3_._peg_._1010, 879300_._3_._peg_._1011, 879300_._3_._peg_._1012, 879300_._3_._peg_._23, 879300_._3_._peg_._24, 879300_._3_._peg_._765, 879300_._3_._peg_._124, 879300_._3_._peg_._541, 879300_._3_._peg_._1023